BT (cumbof/muODE): ppGpp biosynthesis
Organism: an organism or community that the file does not name
16 reactions and 3 genes.

1. ATP:2'-deoxy-5-hydroxymethylcytidine-5'-diphosphate phosphotransferase, EC 2.7.4.6
   ATP + 2'-Deoxy-5-hydroxymethylcytidine-5'-diphosphate <-> ADP + 2'-Deoxy-5-hydroxymethylcytidine-5'-triphosphate  (cytosol)
   Genes: CP092641_1_1820

2. ATP:UDP phosphotransferase, EC 2.7.4.6
   ATP + UDP <-> ADP + UTP  (cytosol)
   Genes: CP092641_1_1820

3. ATP:GDP phosphotransferase, EC 2.7.4.6
   ATP + GDP <-> ADP + GTP  (cytosol)
   Genes: CP092641_1_1820

4. ATP:nucleoside-diphosphate phosphotransferase, EC 2.7.4.6
   ATP + NDP <-> ADP + NTP  (cytosol)
   Genes: CP092641_1_1820

5. ATP:GTP 3'-diphosphotransferase, EC 2.7.6.5
   ATP + GTP -> 2 H+ + AMP + Guanosine 5'-triphosphate,3'-diphosphate  (cytosol)
   Genes: CP092641_1_1895 or CP092641_1_3416

6. Guanosine 3'-diphosphate 5'-triphosphate 5'-phosphohydrolase, EC 3.6.1.40
   H2O + Guanosine 5'-triphosphate,3'-diphosphate -> H+ + Phosphate + Guanosine 3',5'-bis(diphosphate)  (cytosol)

7. guanosine-3',5'-bis(diphosphate) 3'-diphosphohydrolase, EC 3.1.7.2
   H2O + Guanosine 3',5'-bis(diphosphate) -> PPi + GDP  (cytosol)
   Genes: CP092641_1_1895 or CP092641_1_3416

8. ATP:CDP phosphotransferase, EC 2.7.4.6
   ATP + CDP <-> ADP + CTP  (cytosol)
   Genes: CP092641_1_1820

9. ATP:IDP phosphotransferase, EC 2.7.4.6
   ATP + IDP <-> ADP + ITP  (cytosol)
   Genes: CP092641_1_1820

10. ATP:dADP phosphotransferase, EC 2.7.4.6
   ATP + dADP <-> ADP + dATP  (cytosol)
   Genes: CP092641_1_1820

11. ATP:dGDP phosphotransferase, EC 2.7.4.6
   ATP + dGDP <-> ADP + dGTP  (cytosol)
   Genes: CP092641_1_1820

12. ATP:dTDP phosphotransferase, EC 2.7.4.6
   ATP + dTDP <-> ADP + TTP  (cytosol)
   Genes: CP092641_1_1820

13. ATP:dCDP phosphotransferase, EC 2.7.4.6
   ATP + dCDP <-> ADP + dCTP  (cytosol)
   Genes: CP092641_1_1820

14. ATP:dUDP phosphotransferase, EC 2.7.4.6
   ATP + dUDP <-> ADP + dUTP  (cytosol)
   Genes: CP092641_1_1820

15. ATP:dIDP phosphotransferase, EC 2.7.4.6
   ATP + dIDP <-> ADP + dITP  (cytosol)
   Genes: CP092641_1_1820

16. GDP diphosphokinase, EC 2.7.6.5
   ATP + GDP -> 2 H+ + AMP + Guanosine 3',5'-bis(diphosphate)  (cytosol)
   Genes: CP092641_1_1895 or CP092641_1_3416

Genes: CP092641_1_1820, CP092641_1_1895, CP092641_1_3416